Pantothenate and CoA biosynthesis in Lentilactobacillus parabuchneri
Subsystem of Lactobacillus parabuchneri strain FAM23163 (Tjmoutinho/Lactobacillus), a genome-scale metabolic model of Lentilactobacillus parabuchneri. It holds 11 reactions and 9 genes.
The model file names no subsystems; reactions are grouped by the subsystem or pathway that their identifiers have in BiGG, VMH, KEGG or MetaCyc, so a group may be only a fragment of its pathway.

1. CoA:apo-[acyl-carrier-protein] pantetheinephosphotransferase (rxn06023_c), EC 2.7.8.-, 2.7.8.7
   CoA + apo-ACP <-> Adenosine 3-5-bisphosphate + ACP  (cytosol)
   Genes: 152331_._29_._peg_._1365

2. ATP:pantothenate 4'-phosphotransferase (rxn12510_c), EC 2.7.1.33
   ATP + PAN <-> ADP + H+ + 4-phosphopantothenate  (cytosol)
   Genes: 152331_._29_._peg_._1430 or 152331_._29_._peg_._1430

3. (R)-4'-Phosphopantothenate:L-cysteine ligase (rxn09177_c), EC 6.3.2.5
   CTP + L-Cysteine + 4-phosphopantothenate -> PPi + CMP + 2 H+ + (R)-4'-Phosphopantothenoyl-L-cysteine  (cytosol)
   Genes: 152331_._29_._peg_._2026

4. ATP:pantothenate 4'-phosphotransferase (rxn03047_c), EC 2.7.1.33
   ATP + N-Pantothenoylcysteine <-> ADP + H+ + (R)-4'-Phosphopantothenoyl-L-cysteine  (cytosol)
   Genes: 152331_._29_._peg_._1430

5. N-[(R)-4'-Phosphopantothenoyl]-L-cysteine carboxy-lyase (rxn02341_c), EC 4.1.1.36
   H+ + (R)-4'-Phosphopantothenoyl-L-cysteine -> CO2 + Phosphopantetheine  (cytosol)
   Genes: 152331_._29_._peg_._2026 and 152331_._29_._peg_._2026

6. ATP:pantetheine-4'-phosphate adenylyltransferase (rxn02175_c), EC 2.7.7.3
   ATP + Phosphopantetheine <-> PPi + Dephospho-CoA  (cytosol)
   Genes: 152331_._29_._peg_._31

7. ATP:dephospho-CoA 3'-phosphotransferase (rxn00100_c), EC 2.7.1.24
   ATP + Dephospho-CoA -> ADP + CoA + H+  (cytosol)
   Genes: 152331_._29_._peg_._1957

8. ATP:pantothenate 4'-phosphotransferase (rxn02128_c), EC 2.7.1.33, 2.7.1.34
   ATP + Pantetheine <-> ADP + H+ + Phosphopantetheine  (cytosol)
   Genes: 152331_._29_._peg_._1430

9. (R)-4'-Phosphopantothenate:L-cysteine ligase (rxn12512_c), EC 6.3.2.5, 6.3.2.51
   ATP + L-Cysteine + 4-phosphopantothenate -> PPi + AMP + 2 H+ + (R)-4'-Phosphopantothenoyl-L-cysteine  (cytosol)
   Genes: 152331_._29_._peg_._2026

10. (R)-Pantoate:NADP+ 2-oxidoreductase (rxn01790_c), EC 1.1.1.169
   NADP + Pantoate <-> NADPH + H+ + 2-Dehydropantoate  (cytosol)
   Genes: (152331_._29_._peg_._1170 or 152331_._29_._peg_._634 or 152331_._29_._peg_._933) or (152331_._29_._peg_._1170 or 152331_._29_._peg_._634 or 152331_._29_._peg_._933)

11. 5,10-Methylenetetrahydrofolate:3-methyl-2-oxobutanoate hydroxymethyltransferase (rxn00912_c), EC 2.1.2.11
   H2O + 3-Methyl-2-oxobutanoate + 5-10-Methylenetetrahydrofolate <-> Tetrahydrofolate + 2-Dehydropantoate  (cytosol)
   Genes: 152331_._29_._peg_._432